AGORA2 Bacillus atrophaeus Detrick 2: Valine, leucine, and isoleucine metabolism
Organism: Bacillus atrophaeus Detrick 2
48 reactions and 59 genes.

1. (S)-2-methylbutanoyl-CoA:enzyme N6-(dihydrolipoyl)lysine S-(2-methylbutanoyl)transferase, EC 2.3.1.168
   2-methylbutanoyl-CoA(4-) + dihydrolipoamide <=> S-(2-Methylbutanoyl)-dihydrolipoamide + Coenzyme A  (cytosol)
   Genes: BATRDET2_RS13900
   MetaNetX MNXR80058

2. 3-methylbutanoyl-CoA:enzyme N6-(dihydrolipoyl)lysine, EC 2.3.1.168
   dihydrolipoamide + Isovaleryl-CoA <=> S-(2-Methylbutanoyl)-dihydrolipoamide + Coenzyme A  (cytosol)
   Genes: BATRDET2_RS13900
   MetaNetX MNXR80105

3. LPAMMBT2, EC 1.2.4.4
   2-Methyl-1-hydroxybutyl-TPP + lipoamide <=> S-(2-Methylbutanoyl)-dihydrolipoamide + Thiamine diphosphate  (cytosol)
   Genes: BATRDET2_RS13895 and BATRDET2_RS13890
   MetaNetX MNXR80309

4. Branched-chain alpha-keto acid dehydrogenase, E1 component, beta subunit (EC 1.2.4.4)
   3-methyl-2-oxobutanoate + proton + Thiamine diphosphate => 2-Methyl-1-hydroxypropyl-TPP + Carbon dioxide  (cytosol)
   Genes: BATRDET2_RS13895 and BATRDET2_RS13890
   MetaNetX MNXR75110

5. LPAMMPT, EC 1.2.4.4
   2-Methyl-1-hydroxypropyl-TPP + lipoamide <=> S-(2-Methylpropanoyl)-dihydrolipoamide + Thiamine diphosphate  (cytosol)
   Genes: BATRDET2_RS13890 and BATRDET2_RS13895
   MetaNetX MNXR80306

6. 2-methylpropanoyl-coa[c]:enzyme N6-(dihydrolipoyl)lysine, EC 2.3.1.168
   dihydrolipoamide + isobutyryl-CoA(4-) <=> S-(2-Methylpropanoyl)-dihydrolipoamide + Coenzyme A  (cytosol)
   Genes: BATRDET2_RS13900
   MetaNetX MNXR79575

7. 3 methyl 2 oxopentanoate decarboxylase, EC 1.2.4.4
   3-methyl-2-oxopentanoate + proton + Thiamine diphosphate => 2-Methyl-1-hydroxybutyl-TPP + Carbon dioxide  (cytosol)
   Genes: BATRDET2_RS13890 and BATRDET2_RS13895
   MetaNetX MNXR80308

8. 4-methyl-2-oxopentanoate decarboxylase, EC 1.2.4.4
   4-methyl-2-oxopentanoate + proton + Thiamine diphosphate => 3-Methyl-1-hydroxybutyl-TPP + Carbon dioxide  (cytosol)
   Genes: BATRDET2_RS13890 and BATRDET2_RS13895
   MetaNetX MNXR75112

9. LPAMMBT, EC 1.2.4.4
   3-Methyl-1-hydroxybutyl-TPP + lipoamide <=> S-(3-Methylbutanoyl)-dihydrolipoamide + Thiamine diphosphate  (cytosol)
   Genes: BATRDET2_RS13895 and BATRDET2_RS13890
   MetaNetX MNXR80307

10. (S)-2-Aceto-2-hydroxybutanoate pyruvate-lyase (carboxylating), EC 2.2.1.6
   2-Oxobutanoate + Hydroxy ethyl Thiamin diphosphate <=> (S)-2-Aceto-2-hydroxybutanoate + Thiamine diphosphate  (cytosol)
   Genes: 720557.3.1421_6.peg or 720557.3.1422_7.peg
   MetaNetX MNXR79679

11. (S)-2-Aceto-2-hydroxybutanoate isomerase, EC 1.1.1.86, 5.4.99.3
   (S)-2-Aceto-2-hydroxybutanoate <=> (R)-3-Hydroxy-3-methyl-2-oxopentanoate  (cytosol)
   Genes: (BATRDET2_RS06645 or WP_003325203.1) or (BATRDET2_RS06645 or WP_003325203.1)
   MetaNetX MNXR76597

12. (R)-2,3-Dihydroxy-3-methylpentanoate:NADP+ oxidoreductase, EC 1.1.1.86
   (R)-2,3-Dihydroxy-3-methylpentanoate + Nicotinamide adenine dinucleotide phosphate <=> (R)-3-Hydroxy-3-methyl-2-oxopentanoate + proton + Nicotinamide adenine dinucleotide phosphate - reduced  (cytosol)
   Genes: (BATRDET2_RS06645 or WP_003325203.1) or (BATRDET2_RS06645 or WP_003325203.1)
   MetaNetX MNXR83171

13. ketol-acid reductoisomerase (2-Acetolactate), EC 1.1.1.86
   (S)-2-Aceto-2-hydroxybutanoate + proton + Nicotinamide adenine dinucleotide phosphate - reduced <=> (R)-2,3-Dihydroxy-3-methylpentanoate + Nicotinamide adenine dinucleotide phosphate  (cytosol)
   Genes: 720557.3.1423.peg

14. Dihydroxy-acid dehydratase (2,3-dihydroxy-3-methylpentanoate), EC 4.2.1.9
   (R)-2,3-Dihydroxy-3-methylpentanoate => 3-methyl-2-oxopentanoate + Water  (cytosol)
   Genes: 720557.3.116.peg
   MetaNetX MNXR79704

15. Isoleucine Transaminase, EC 2.6.1.42
   2-Oxoglutarate + L-isoleucine <=> 3-methyl-2-oxopentanoate + L-glutamate  (cytosol)
   Genes: 720557.3.1715_18.peg or 720557.3.2418_18.peg
   Rhea 24804; KEGG R02199; MetaNetX MNXR96228

16. Leucine Transaminase, EC 2.6.1.42, 2.6.1.6, 2.6.1.67
   2-Oxoglutarate + L-leucine <=> 4-methyl-2-oxopentanoate + L-glutamate  (cytosol)
   Genes: 720557.3.1715_18.peg or 720557.3.2418_18.peg
   Rhea 18324; KEGG R01090; MetaNetX MNXR96229

17. Valine Transaminase, EC 2.6.1.42, 2.6.1.6
   2-Oxoglutarate + L-valine <=> 3-methyl-2-oxobutanoate + L-glutamate  (cytosol)
   Genes: 720557.3.1715_18.peg or 720557.3.2418_18.peg
   KEGG R01214; MetaNetX MNXR96230

18. 3-methyl-2-oxobutanoate synthase, EC 2.3.3.13, 4.1.3.12
   3-Carboxy-3-hydroxy-4-methylpentanoate + Coenzyme A + proton <=> 3-methyl-2-oxobutanoate + Acetyl-CoA + Water  (cytosol)
   Genes: 720557.3.1424.peg
   MetaNetX MNXR3135

19. Valine dehydrogenase (NAD+), EC 1.4.1.23
   Water + Nicotinamide adenine dinucleotide + L-valine <=> 3-methyl-2-oxobutanoate + proton + Nicotinamide adenine dinucleotide - reduced + Ammonium  (cytosol)
   Genes: 720557.3.2950.peg
   MetaNetX MNXR93715

20. Valine-pyruvate aminotransferase, reversible, EC 2.6.1.66
   Pyruvate + L-valine <=> 3-methyl-2-oxobutanoate + L-alanine  (cytosol)
   Genes: 720557.3.4233.peg
   MetaNetX MNXR5342

21. pyruvatethiamin diphosphate acetaldehydetransferase, EC 2.2.1.6
   proton + Pyruvate + Thiamine diphosphate => Carbon dioxide + Hydroxy ethyl Thiamin diphosphate  (cytosol)
   Genes: ((ilvN [WP_003325202.1] or BATRDET2_RS06640) and BATRDET2_RS06635) or BATRDET2_RS03610 or (BATRDET2_RS17170 and BATRDET2_RS17175) or (WP_003326653.1 or WP_003325201.1)
   MetaNetX MNXR73600

22. 2-Acetolactate pyruvate-lyase (carboxylating), EC 2.2.1.6
   (S)-2-Acetolactate + Thiamine diphosphate <=> Hydroxy ethyl Thiamin diphosphate + Pyruvate  (cytosol)
   Genes: 720557.3.1421_6.peg or 720557.3.1422_7.peg
   MetaNetX MNXR70454

23. acetolactate synthase, EC 2.2.1.6
   proton + 2 Pyruvate => (S)-2-Acetolactate + Carbon dioxide  (cytosol)
   Genes: WP_003325201.1 or WP_003326653.1
   MetaNetX MNXR68259

24. (S)-2-Acetolactate isomerase, EC 5.4.99.3, 1.1.1.86
   (S)-2-Acetolactate <=> 2-Oxo-3-hydroxyisovalerate  (cytosol)
   Genes: 720557.3.1423.peg
   MetaNetX MNXR74397

25. ketol-acid reductoisomerase (2,3-dihydroxy-3-methylbutanoate), EC 1.1.1.86
   (R)-2,3-Dihydroxy-3-methylbutanoate + Nicotinamide adenine dinucleotide phosphate <=> 2-Oxo-3-hydroxyisovalerate + proton + Nicotinamide adenine dinucleotide phosphate - reduced  (cytosol)
   Genes: 720557.3.1423.peg
   MetaNetX MNXR74267

26. ketol-acid reductoisomerase (2,3-dihydroxy-3-methylbutanoate), EC 1.1.1.86
   (R)-2,3-Dihydroxy-3-methylbutanoate + Nicotinamide adenine dinucleotide phosphate <=> (S)-2-Acetolactate + proton + Nicotinamide adenine dinucleotide phosphate - reduced  (cytosol)
   Genes: 720557.3.1423.peg
   MetaNetX MNXR69294

27. Lipoamide synthase, EC 1.2.4.1
   S-Acetyldihydrolipoamide + Thiamine diphosphate => Hydroxy ethyl Thiamin diphosphate + lipoamide  (cytosol)
   Genes: BATRDET2_RS17170 and BATRDET2_RS17175
   MetaNetX MNXR79609

28. 3-hydroxyisobutyryl-CoA hydrolase, EC 3.1.2.4
   (S)-3-Hydroxyisobutyryl-CoA + Water => 3-hydroxy-2-methylpropanoate + Coenzyme A + proton  (cytosol)
   Genes: (WP_003327702.1 or BATRDET2_RS05975 or BATRDET2_RS05970) or (WP_003327702.1 or BATRDET2_RS05975 or BATRDET2_RS05970)
   MetaNetX MNXR32754

29. 3 hydroxyisobutyrate dehydrogenase, EC 1.1.1.31
   3-hydroxy-2-methylpropanoate + Nicotinamide adenine dinucleotide => 2-methyl-3-oxopropanoate + proton + Nicotinamide adenine dinucleotide - reduced  (cytosol)
   Genes: (WP_003327705.1 or BATRDET2_RS08565 or BATRDET2_RS05985) or (BATRDET2_RS11775 or WP_003327006.1) or (BATRDET2_RS08565 or BATRDET2_RS05985 or WP_003327705.1)
   MetaNetX MNXR2960

30. methylmalonate-semialdehyde dehydrogenase, EC 1.2.1.27
   2-methyl-3-oxopropanoate + Coenzyme A + Nicotinamide adenine dinucleotide => Carbon dioxide + Nicotinamide adenine dinucleotide - reduced + Propanoyl-CoA  (cytosol)
   Genes: BATRDET2_RS19790 or BATRDET2_RS05980
   MetaNetX MNXR3609

31. (S)-2-methylbutanoyl-CoA:oxygen 2,3-oxidoreductase, EC 1.3.8.1
   2 2-methylbutanoyl-CoA(4-) + O2 => 2 2-methylcrotonoyl-CoA(4-) + 2 Water  (cytosol)
   Genes: BATRDET2_RS05990 or BATRDET2_RS09735 or BATRDET2_RS13840 or BATRDET2_RS11785 or BATRDET2_RS07335
   MetaNetX MNXR79601

32. 3-Methylbutanoyl-CoA:(acceptor) 2,3-oxidoreductase, EC 1.3.8.4
   Flavin adenine dinucleotide oxidized + Isovaleryl-CoA <=> 3-methylbut-2-enoyl-CoA(4-) + Flavin adenine dinucleotide reduced  (cytosol)
   Genes: BATRDET2_RS12470
   MetaNetX MNXR81484

33. Methylcrotonyl-CoA carboxylase ireversible, EC 6.4.1.4
   3-methylbut-2-enoyl-CoA(4-) + ATP + Bicarbonate => trans-3-methylglutaconyl-CoA(5-) + ADP + proton + hydrogenphosphate  (cytosol)
   Genes: BATRDET2_RS12440 and BATRDET2_RS12460

34. (S)-3-Hydroxy-3-methylglutaryl-CoA hydro-lyase, EC 4.2.1.18
   Hydroxymethylglutaryl-CoA <=> trans-3-methylglutaconyl-CoA(5-) + Water  (cytosol)
   Genes: (BATRDET2_RS15650 or BATRDET2_RS12445) or (BATRDET2_RS12445 or BATRDET2_RS15650)
   MetaNetX MNXR3519

35. acyl-CoA dehydrogenase (Isobutiryl-CoA), EC 1.3.8.1
   2 isobutyryl-CoA(4-) + O2 => 2 2-Methylprop-2-enoyl-CoA + 2 Water  (cytosol)
   Genes: BATRDET2_RS13840 or BATRDET2_RS11785 or BATRDET2_RS09735 or BATRDET2_RS07335 or BATRDET2_RS05990
   MetaNetX MNXR428

36. (2S)-alpha-Leucine 2,3-aminomutase
   L-leucine <=> (3R)-beta-Leucine  (cytosol)
   Genes: WP_013390633.1 or WP_003327127.1 or BATRDET2_RS12625

37. dihydroxy-acid dehydratase (2,3-dihydroxy-3-methylbutanoate), EC 4.2.1.9
   (R)-2,3-Dihydroxy-3-methylbutanoate => 3-methyl-2-oxobutanoate + Water  (cytosol)
   Genes: 720557.3.116.peg
   MetaNetX MNXR68691

38. (2R,3S)-3-methylmalate:NAD+ oxidoreductase
   D-erythro-3-Methylmalate + Nicotinamide adenine dinucleotide => 2-Oxobutanoate + Carbon dioxide + Nicotinamide adenine dinucleotide - reduced  (cytosol)
   Genes: 720557.3.1425.peg

39. 3-isopropylmalate dehydrogenase (EC 1.1.1.85)
   3-Carboxy-2-hydroxy-4-methylpentanoate + Nicotinamide adenine dinucleotide <=> 3-Carboxy-4-methyl-2-oxopentanoate + proton + Nicotinamide adenine dinucleotide - reduced  (cytosol)
   Genes: 720557.3.1425.peg
   MetaNetX MNXR3132

40. 2-Oxo-4-methyl-3-carboxypentanoate decarboxylation, EC 1.1.1.85
   3-Carboxy-4-methyl-2-oxopentanoate + proton => 4-methyl-2-oxopentanoate + Carbon dioxide  (cytosol)
   MetaNetX MNXR3962

41. 3-isopropylmalate dehydratase, EC 4.2.1.33
   3-Carboxy-2-hydroxy-4-methylpentanoate <=> 2-Isopropylmaleate + Water  (cytosol)
   Genes: 720557.3.1426_15.peg or 720557.3.1427_16.peg
   MetaNetX MNXR3134

42. 2-isopropylmalate hydratase, EC 4.2.1.33
   2-Isopropylmaleate + Water <=> 3-Carboxy-3-hydroxy-4-methylpentanoate  (cytosol)
   Genes: 720557.3.1426_15.peg or 720557.3.1427_16.peg
   MetaNetX MNXR3133

43. L-leucine:NAD+ oxidoreductase(deaminating) irreversible
   Water + L-leucine + Nicotinamide adenine dinucleotide => 4-methyl-2-oxopentanoate + proton + Nicotinamide adenine dinucleotide - reduced + Ammonium  (cytosol)
   Genes: 720557.3.2950.peg

44. ile-L[c]:nad[c]+ oxidoreductase(deaminating) irreversible
   Water + L-isoleucine + Nicotinamide adenine dinucleotide => 3-methyl-2-oxopentanoate + proton + Nicotinamide adenine dinucleotide - reduced + Ammonium  (cytosol)
   Genes: 720557.3.2950.peg

45. 2-Methylacetyl-CoA thiolase, EC 2.3.1.16
   2-methylacetoacetyl-CoA(4-) + Coenzyme A => Acetyl-CoA + Propanoyl-CoA  (cytosol)
   Genes: BATRDET2_RS13830 or BATRDET2_RS11780
   MetaNetX MNXR342

46. (2R,3S)-2-methylmalyl-CoA hydro-lyase (2-methylfumaryl-CoA-forming)
   L-erythro-3-Methylmalyl-CoA <=> Water + proton + Mesaconyl-CoA  (cytosol)
   Genes: WP_003328842.1 or WP_003327763.1 or WP_003328841.1 or BATRDET2_RS15655 or WP_003327703.1 or WP_003325180.1 or BATRDET2_RS06525

47. methylmalonate-semialdehyde dehydrogenase (malonic semialdehyde), EC 1.2.1.27
   Coenzyme A + 3-oxopropanoate + Nicotinamide adenine dinucleotide => Acetyl-CoA + Carbon dioxide + Nicotinamide adenine dinucleotide - reduced  (cytosol)
   Genes: BATRDET2_RS19790 or BATRDET2_RS05980
   MetaNetX MNXR3607

48. 3-oxoacid CoA-transferase (Succinyl-CoA: acetoacetate), EC 2.8.3.5
   Acetoacetate + Succinyl-CoA => Acetoacetyl-CoA + Succinate  (cytosol)
   Genes: BATRDET2_RS20155 or BATRDET2_RS20150